Glycine, serine and threonine metabolism - Haemophilus influenzae KR494 (serotype f)
KEGG pathway hik00260
Organism: Haemophilus influenzae KR494 (serotype f) (Prokaryotes > Bacteria > other Gammaproteobacteria > Haemophilus)
The steps and any description are KEGG's general ones. This genome's genes are matched to them by orthology.
Class: Metabolism > Amino acid metabolism

Serine is derived from 3-phospho-D-glycerate, an intermediate of glycolysis, and glycine is derived from serine. Threonine is an essential amino acid, which animals cannot synthesize. In bacteria and plants, threonine is derived from aspartate.

Threonine biosynthesis, aspartate => homoserine => threonine (module M00018, complete in this genome):
Step 1: L-Aspartate => 4-Phospho-L-aspartate. ATP + L-Aspartate <=> ADP + 4-Phospho-L-aspartate (R00480, EC 2.7.2.4). Catalysed by aspartate kinase: lysC (HifGL_001303); bifunctional aspartokinase / homoserine dehydrogenase 1: thrA (HifGL_000853).
Step 2: 4-Phospho-L-aspartate => L-Aspartate 4-semialdehyde. L-Aspartate 4-semialdehyde + Orthophosphate + NADP+ <=> 4-Phospho-L-aspartate + NADPH + H+ (R02291, EC 1.2.1.11). Catalysed by aspartate-semialdehyde dehydrogenase: asd (HifGL_000272).
Step 3: L-Aspartate 4-semialdehyde <=> L-Homoserine. L-Homoserine + NAD+ <=> L-Aspartate 4-semialdehyde + NADH + H+ (R01773, EC 1.1.1.3). Catalysed by bifunctional aspartokinase / homoserine dehydrogenase 1: thrA. Alternatively: L-Homoserine + NADP+ <=> L-Aspartate 4-semialdehyde + NADPH + H+ (R01775, EC 1.1.1.3). Catalysed by bifunctional aspartokinase / homoserine dehydrogenase 1: thrA.
Step 4: L-Homoserine => O-Phospho-L-homoserine. ATP + L-Homoserine <=> ADP + O-Phospho-L-homoserine (R01771, EC 2.7.1.39). Catalysed by homoserine kinase: thrB (HifGL_000854).
Step 5: O-Phospho-L-homoserine => L-Threonine. O-Phospho-L-homoserine + H2O <=> L-Threonine + Orthophosphate (R01466, EC 4.2.3.1). Catalysed by threonine synthase: thrC (HifGL_000855).

Serine biosynthesis, glycerate-3P => serine (module M00020, complete in this genome):
Step 1: 3-Phospho-D-glycerate <=> 3-Phosphonooxypyruvate. 3-Phospho-D-glycerate + NAD+ <=> 3-Phosphonooxypyruvate + NADH + H+ (R01513, EC 1.1.1.95). Catalysed by D-3-phosphoglycerate dehydrogenase / 2-oxoglutarate reductase: serA (HifGL_000136).
Step 2: 3-Phosphonooxypyruvate <=> O-Phospho-L-serine. O-Phospho-L-serine + 2-Oxoglutarate <=> 3-Phosphonooxypyruvate + L-Glutamate (R04173, EC 2.6.1.52). Catalysed by phosphoserine aminotransferase: serC (HifGL_001458).
Step 3: O-Phospho-L-serine => L-Serine. O-Phospho-L-serine + H2O <=> L-Serine + Orthophosphate (R00582, EC 3.1.3.3). Catalysed by phosphoserine phosphatase: serB (HifGL_000644).

Further reactions:
- L-Aspartate 4-semialdehyde => L-2,4-Diaminobutanoate. L-Glutamate + L-Aspartate 4-semialdehyde <=> 2-Oxoglutarate + L-2,4-Diaminobutanoate (R06977, EC 2.6.1.76). Catalysed by diaminobutyrate-2-oxoglutarate transaminase: dat (HifGL_000575).
- Glycine <=> L-Serine. 5,10-Methylenetetrahydrofolate + Glycine + H2O <=> Tetrahydrofolate + L-Serine (R00945, EC 2.1.2.1). Catalysed by glycine hydroxymethyltransferase: glyA (HifGL_000089).
- L-Serine => Pyruvate. L-Serine <=> Pyruvate + Ammonia (R00220, EC 4.3.1.17, 4.3.1.19). Catalysed by L-serine dehydratase: sdaA (HifGL_001784); threonine dehydratase: ilvA (HifGL_000156).
- Dihydrolipoylprotein => Lipoylprotein. Dihydrolipoylprotein + NAD+ <=> Lipoylprotein + NADH + H+ (R03815, EC 1.8.1.4). Catalysed by dihydrolipoyl dehydrogenase: lpdA (HifGL_000936).
- L-2,4-Diaminobutanoate => 1,3-Diaminopropane. L-2,4-Diaminobutanoate <=> 1,3-Diaminopropane + CO2 (R07650, EC 4.1.1.86). Catalysed by L-2,4-diaminobutyrate decarboxylase: ddc (HifGL_000574).
- L-Allothreonine => L-2-Amino-3-oxobutanoic acid. L-Allothreonine + NADP+ <=> L-2-Amino-3-oxobutanoic acid + NADPH + H+ (R10851, EC 1.1.1.381). Catalysed by 3-hydroxy acid dehydrogenase / malonic semialdehyde reductase: HifGL_001101.
- L-Threonine => 2-Oxobutanoate. L-Threonine <=> 2-Oxobutanoate + Ammonia (R00996, EC 4.3.1.19). Catalysed by threonine dehydratase: ilvA.
- L-Serine => Phosphatidylserine. CDP-diacylglycerol + L-Serine <=> CMP + Phosphatidylserine (R01800, EC 2.7.8.8). Catalysed by CDP-diacylglycerol---serine O-phosphatidyltransferase: pssA (HifGL_000052).
- L-Serine => L-Tryptophan. L-Serine + Indoleglycerol phosphate <=> L-Tryptophan + D-Glyceraldehyde 3-phosphate + H2O (R02722, EC 4.2.1.20). Catalysed by tryptophan synthase alpha chain: trpA (HifGL_001099); tryptophan synthase beta chain: trpB (HifGL_001100).
- D-Glycerate <=> Hydroxypyruvate. D-Glycerate + NAD+ <=> Hydroxypyruvate + NADH + H+ (R01388, EC 1.1.1.29). Catalysed by glycerate dehydrogenase: hprA (HifGL_001039).
- D-Glycerate => 2-Phospho-D-glycerate. D-Glycerate + ATP <=> 2-Phospho-D-glycerate + ADP (R08572, EC 2.7.1.165). Catalysed by glycerate 2-kinase: glxK (HifGL_000851).
- 2-Phospho-D-glycerate <=> 3-Phospho-D-glycerate (R01518, EC 5.4.2.11). Catalysed by 2,3-bisphosphoglycerate-dependent phosphoglycerate mutase: gpmA (HifGL_000416).

Compounds on the reference map, across all species:
CO2; Ammonia; Pyruvate; Glycine; Glyoxylate; L-Aspartate; L-Serine; L-Tryptophan; L-Cysteine; Tetrahydrofolate; 2-Oxobutanoate; Choline; 5,10-Methylenetetrahydrofolate; Hydroxypyruvate; L-Threonine; 3-Phospho-D-glycerate; Sarcosine; D-Glycerate; L-Homoserine; Creatine; 5-Aminolevulinate; L-Aspartate 4-semialdehyde; Methylglyoxal; Betaine aldehyde; Guanidinoacetate; 2-Phospho-D-glycerate; Betaine; D-Serine; 1,3-Diaminopropane; O-Phospho-L-serine; N,N-Dimethylglycine; O-Phospho-L-homoserine; [Protein]-S8-aminomethyldihydrolipoyllysine; Aminoacetone; Lipoylprotein; L-Cystathionine; Phosphatidylserine; Dihydrolipoylprotein; 4-Phospho-L-aspartate; (R)-1-Aminopropan-2-ol; 3-Phosphonooxypyruvate; L-2,4-Diaminobutanoate; L-2-Amino-3-oxobutanoic acid; L-Allothreonine; Ectoine; N(gamma)-Acetyldiaminobutyrate; 5-Hydroxyectoine; N(alpha)-Acetyl-L-2,4-diaminobutyrate

Modules complete in this genome:
- Serine biosynthesis, glycerate-3P => serine (M00020)
- Threonine biosynthesis, aspartate => homoserine => threonine (M00018)

Related pathways:
- Glycolysis / Gluconeogenesis; Citrate cycle (TCA cycle); Purine metabolism; Alanine, aspartate and glutamate metabolism; Cysteine and methionine metabolism; Valine, leucine and isoleucine biosynthesis; Lysine biosynthesis; Arginine and proline metabolism; Cyanoamino acid metabolism; D-Amino acid metabolism; Glycerophospholipid metabolism; Pyruvate metabolism; Glyoxylate and dicarboxylate metabolism; Propanoate metabolism; Methane metabolism; Porphyrin metabolism; Sulfur metabolism
